Exchange and demand reactions in Staphylococcus aureus subsp. aureus USA300
Subsystem of Model Exported from COBRA Toolbox (ssbio/Staph), a genome-scale metabolic model of Staphylococcus aureus subsp. aureus USA300. It holds 49 reactions.

Boundary reactions, c or e or p or w, leaves the system: Acetate; CO2; D Cysteine; Formate; Glycolate; H+; H2O; L Lactate; Ornithine; L Phenylalanine; D Serine; 4,5 dihydroxy 2,3 pentanedione.
Boundary reactions, c or e or p or w, both ways: D Alanine.
Boundary reactions, c or e or p or w, enters the system: L Alanine; L Arginine; L Asparagine; L Aspartate; Calcium; Chloride; Co2+; Cu2+; D Cysteine; L Cysteine; Fe3+; D Glucose; L Glutamine; L Glutamate; Glycine; Guanine; L Isoleucine; potassium; L Leucine; L Lysine; magnesium; Mn2+; Molybdate; Sodium; Nicotinate; nickel; O2; L Phenylalanine; Phosphate; D Serine; L Serine; Sulfate; Thiamin; L Threonine; Zinc; Acetate.